Cardiolipin Biosynthesis CL(i-13:0/18:2(9Z,11Z)/18:2(9Z,11Z)/a-15:0)[rac] (SMP0588531)

Organism: Rattus norvegicus
Category: Metabolite Pathway / Metabolic
Propagated by homology from SMP0353697

Summary:
Cardiolipin (CL) is an important component of the inner mitochondrial membrane where it constitutes about 20% of the total lipid composition. It is essential for the optimal function of numerous enzymes that are involved in mitochondrial energy metabolism (Wikipedia). Cardiolipin biosynthesis occurs mainly in the mitochondria, but there also exists an alternative synthesis route for CDP-diacylglycerol that takes place in the endoplasmic reticulum. This second route may supplement this pathway. All membrane-localized enzymes are coloured dark green in the image. First, dihydroxyacetone phosphate (or glycerone phosphate) from glycolysis is used by the cytosolic enzyme glycerol-3-phosphate dehydrogenase [NAD(+)] to synthesize sn-glycerol 3-phosphate. Second, the mitochondrial outer membrane enzyme glycerol-3-phosphate acyltransferase esterifies an acyl-group to the sn-1 position of sn-glycerol 3-phosphate to form 1-acyl-sn-glycerol 3-phosphate (lysophosphatidic acid or LPA). Third, the enzyme 1-acyl-sn-glycerol-3-phosphate acyltransferase converts LPA into phosphatidic acid (PA or 1,2-diacyl-sn-glycerol 3-phosphate) by esterifying an acyl-group to the sn-2 position of the glycerol backbone. PA is then transferred to the inner mitochondrial membrane to continue cardiolipin synthesis. Fourth, magnesium-dependent phosphatidate cytidylyltransferase catalyzes the conversion of PA into CDP-diacylglycerol. Fifth, CDP-diacylglycerol--glycerol-3-phosphate 3-phosphatidyltransferase synthesizes phosphatidylglycerophosphate (PGP). Sixth, phosphatidylglycerophosphatase and protein-tyrosine phosphatase dephosphorylates PGP to form phosphatidylglycerol (PG). Last, cardiolipin synthase catalyzes the synthesis of cardiolipin by transferring a phosphatidyl group from a second CDP-diacylglycerol to PG. It requires a divalent metal cation cofactor.

Reactions among these elements:
1. Dihydroxyacetone phosphate + NADH => Glycerol 3-phosphate + NAD; catalysed by Glycerol-3-phosphate dehydrogenase [NAD(+)], cytoplasmic
2. Isotridecanoyl-CoA + Glycerol 3-phosphate => Coenzyme A + LysoPA(i-13:0/0:0); catalysed by Glycerol-3-phosphate acyltransferase
3. LysoPA(i-13:0/0:0) + (9Z,11Z)-Octadecadienoyl-CoA => PA(i-13:0/18:2(9Z,11Z)) + Coenzyme A; catalysed by 1-Acyl-sn-glycerol-3-phosphate acyltransferase epsilon
4. Cytidine triphosphate + PA(i-13:0/18:2(9Z,11Z)) => Pyrophosphate + CDP-DG(i-13:0/18:2(9Z,11Z)); catalysed by Phosphatidate cytidylyltransferase 2
5. CDP-DG(i-13:0/18:2(9Z,11Z)) + Glycerol 3-phosphate => PGP(i-13:0/18:2(9Z,11Z)) + Cytidine monophosphate; catalysed by CDP-diacylglycerol--glycerol-3-phosphate 3-phosphatidyltransferase, mitochondrial

Proteins:
Glycerol-3-phosphate dehydrogenase [NAD(+)], cytoplasmic (Gpd1, Q5I0F4); Phosphatidate cytidylyltransferase 2 (Cds2, Q91XU8); Phosphatidylglycerophosphatase and protein-tyrosine phosphatase 1 (Ptpmt1, P0C089); Glycerol-3-phosphate acyltransferase; 1-Acyl-sn-glycerol-3-phosphate acyltransferase epsilon; CDP-diacylglycerol--glycerol-3-phosphate 3-phosphatidyltransferase, mitochondrial; Cardiolipin synthase

Genes in the diagram:
Gpd1l, Gpat2, Agpat3, Pgs1, Crls1

Metabolites:
(9Z,11Z)-Octadecadienoyl-CoA; CDP-DG(18:2(9Z,11Z)/a-15:0); CDP-DG(i-13:0/18:2(9Z,11Z)); Coenzyme A; Cytidine monophosphate; Cytidine triphosphate; Dihydroxyacetone phosphate; Glycerol 3-phosphate; Hydrogen Ion; Isotridecanoyl-CoA; LysoPA(i-13:0/0:0); NAD; NADH; PA(i-13:0/18:2(9Z,11Z)); PG(16:0/16:0); PGP(i-13:0/18:2(9Z,11Z)); Phosphate; Pyrophosphate; Water

References:
PMID 15057822, PMID 22673903, PMID 15489334, PMID 15632090